Cardiolipin Biosynthesis CL(22:5(7Z,10Z,13Z,16Z,19Z)/18:2(9Z,12Z)/14:0/18:4(6Z,9Z,12Z,15Z)) (SMP0243410)

Organism: Homo sapiens
Category: Metabolite Pathway / Metabolic

Summary:
Cardiolipin (CL) is an important component of the inner mitochondrial membrane where it constitutes about 20% of the total lipid composition. It is essential for the optimal function of numerous enzymes that are involved in mitochondrial energy metabolism (Wikipedia). Cardiolipin biosynthesis occurs mainly in the mitochondria, but there also exists an alternative synthesis route for CDP-diacylglycerol that takes place in the endoplasmic reticulum. This second route may supplement this pathway. All membrane-localized enzymes are coloured dark green in the image. First, dihydroxyacetone phosphate (or glycerone phosphate) from glycolysis is used by the cytosolic enzyme glycerol-3-phosphate dehydrogenase [NAD(+)] to synthesize sn-glycerol 3-phosphate. Second, the mitochondrial outer membrane enzyme glycerol-3-phosphate acyltransferase esterifies an acyl-group to the sn-1 position of sn-glycerol 3-phosphate to form 1-acyl-sn-glycerol 3-phosphate (lysophosphatidic acid or LPA). Third, the enzyme 1-acyl-sn-glycerol-3-phosphate acyltransferase converts LPA into phosphatidic acid (PA or 1,2-diacyl-sn-glycerol 3-phosphate) by esterifying an acyl-group to the sn-2 position of the glycerol backbone. PA is then transferred to the inner mitochondrial membrane to continue cardiolipin synthesis. Fourth, magnesium-dependent phosphatidate cytidylyltransferase catalyzes the conversion of PA into CDP-diacylglycerol. Fifth, CDP-diacylglycerol--glycerol-3-phosphate 3-phosphatidyltransferase synthesizes phosphatidylglycerophosphate (PGP). Sixth, phosphatidylglycerophosphatase and protein-tyrosine phosphatase dephosphorylates PGP to form phosphatidylglycerol (PG). Last, cardiolipin synthase catalyzes the synthesis of cardiolipin by transferring a phosphatidyl group from a second CDP-diacylglycerol to PG. It requires a divalent metal cation cofactor.

Reactions among these elements:
1. Dihydroxyacetone phosphate + NADH => Glycerol 3-phosphate + NAD; enzyme: Glycerol-3-phosphate dehydrogenase [NAD(+)], cytoplasmic (GPD1)
2. Clupanodonoyl-CoA + Glycerol 3-phosphate => Coenzyme A + LysoPA(22:5(7Z,10Z,13Z,16Z,19Z)/0:0); enzyme: Glycerol-3-phosphate acyltransferase (GPAM)
3. LysoPA(22:5(7Z,10Z,13Z,16Z,19Z)/0:0) + Linoleoyl-CoA => PA(22:5(7Z,10Z,13Z,16Z,19Z)/18:2(9Z,12Z)) + Coenzyme A; enzyme: 1-Acyl-sn-glycerol-3-phosphate acyltransferase epsilon (AGPAT5)
4. Cytidine triphosphate + PA(22:5(7Z,10Z,13Z,16Z,19Z)/18:2(9Z,12Z)) => Pyrophosphate + CDP-DG(22:5(7Z,10Z,13Z,16Z,19Z)/18:2(9Z,12Z)); enzyme: Phosphatidate cytidylyltransferase 2 (CDS2)
5. CDP-DG(22:5(7Z,10Z,13Z,16Z,19Z)/18:2(9Z,12Z)) + Glycerol 3-phosphate => PGP(22:5(7Z,10Z,13Z,16Z,19Z)/18:2(9Z,12Z)) + Cytidine monophosphate; enzyme: CDP-diacylglycerol--glycerol-3-phosphate 3-phosphatidyltransferase, mitochondrial (PGS1)

Proteins:
Glycerol-3-phosphate dehydrogenase [NAD(+)], cytoplasmic (GPD1, P21695); 1-Acyl-sn-glycerol-3-phosphate acyltransferase epsilon (AGPAT5, Q9NUQ2); Phosphatidate cytidylyltransferase 2 (CDS2, O95674); CDP-diacylglycerol--glycerol-3-phosphate 3-phosphatidyltransferase, mitochondrial (PGS1, Q32NB8); Phosphatidylglycerophosphatase and protein-tyrosine phosphatase 1 (PTPMT1, Q8WUK0); Cardiolipin synthase (CRLS1, Q9UJA2); Glycerol-3-phosphate acyltransferase

Genes in the diagram:
GPAM

Metabolites:
CDP-DG(22:5(7Z,10Z,13Z,16Z,19Z)/18:2(9Z,12Z)); Clupanodonoyl-CoA; Coenzyme A; Cytidine monophosphate; Cytidine triphosphate; Dihydroxyacetone phosphate; Glycerol 3-phosphate; Hydrogen Ion; Linoleoyl-CoA; LysoPA(22:5(7Z,10Z,13Z,16Z,19Z)/0:0); NAD; NADH; PA(22:5(7Z,10Z,13Z,16Z,19Z)/18:2(9Z,12Z)); PG(16:0/16:0); PGP(22:5(7Z,10Z,13Z,16Z,19Z)/18:2(9Z,12Z)); Phosphate; Pyrophosphate; Water

References:
PMID 16678169, PMID 21173190, PMID 22409430, PMID 18238778, PMID 24549054, PMID 7772607, PMID 14702039, PMID 17974005